# Glycine, serine and threonine metabolism - Bartonella quintana Toulouse
KEGG pathway bqu00260
Organism: Bartonella quintana Toulouse (Prokaryotes > Bacteria > Alphaproteobacteria > Bartonella)
Genes are placed on KEGG's reference pathway by orthology. The organism may not use every step.
Class: Metabolism > Amino acid metabolism

## Glycine cleavage system (module M00621, complete in this genome)
1. Glycine + Lipoylprotein <=> [Protein]-S8-aminomethyldihydrolipoyllysine + CO2 (R03425, EC 1.4.4.2). Catalysed by glycine cleavage system P protein (glycine dehydrogenase): gcvP (BQ10110).
2. [Protein]-S8-aminomethyldihydrolipoyllysine + Tetrahydrofolate <=> Dihydrolipoylprotein + 5,10-Methylenetetrahydrofolate + Ammonia (R04125, EC 2.1.2.10). Catalysed by glycine cleavage system T protein (aminomethyltransferase): gcvT (BQ10130).
3. Dihydrolipoylprotein => Lipoylprotein. Dihydrolipoylprotein + NAD+ <=> Lipoylprotein + NADH + H+ (R03815, EC 1.8.1.4). Catalysed by dihydrolipoyl dehydrogenase: pdhD1 (BQ13400), pdhD2 (BQ04940).
4. From the substrate of step 2: Glycine + Tetrahydrofolate => Ammonia + 5,10-Methylenetetrahydrofolate. Glycine + Tetrahydrofolate + NAD+ <=> 5,10-Methylenetetrahydrofolate + Ammonia + CO2 + NADH + H+ (R01221, EC 1.4.1.27). Catalysed by glycine cleavage system P protein (glycine dehydrogenase): gcvP; dihydrolipoyl dehydrogenase: pdhD1, pdhD2; glycine cleavage system T protein (aminomethyltransferase): gcvT; glycine cleavage system H protein: gcvH (BQ10120).

## Further reactions
L-Aspartate => 4-Phospho-L-aspartate. ATP + L-Aspartate <=> ADP + 4-Phospho-L-aspartate (R00480, EC 2.7.2.4). Catalysed by aspartate kinase: lysC (BQ03060).
4-Phospho-L-aspartate => L-Aspartate 4-semialdehyde. L-Aspartate 4-semialdehyde + Orthophosphate + NADP+ <=> 4-Phospho-L-aspartate + NADPH + H+ (R02291, EC 1.2.1.11). Catalysed by aspartate-semialdehyde dehydrogenase: asd (BQ10170).
Glycine <=> L-Serine. 5,10-Methylenetetrahydrofolate + Glycine + H2O <=> Tetrahydrofolate + L-Serine (R00945, EC 2.1.2.1). Catalysed by glycine hydroxymethyltransferase: glyA (BQ05390).
L-Serine => Pyruvate. L-Serine <=> Pyruvate + Ammonia (R00220, EC 4.3.1.17). Catalysed by L-serine dehydratase: sdaA (BQ07090).
3-Phosphonooxypyruvate <=> O-Phospho-L-serine. O-Phospho-L-serine + 2-Oxoglutarate <=> 3-Phosphonooxypyruvate + L-Glutamate (R04173, EC 2.6.1.52). Catalysed by phosphoserine aminotransferase: serC (BQ02790).
L-Serine => Phosphatidylserine. CDP-diacylglycerol + L-Serine <=> CMP + Phosphatidylserine (R01800, EC 2.7.8.8). Catalysed by CDP-diacylglycerol---serine O-phosphatidyltransferase: pssA (BQ04410).
2-Phospho-D-glycerate <=> 3-Phospho-D-glycerate (R01518, EC 5.4.2.11). Catalysed by 2,3-bisphosphoglycerate-dependent phosphoglycerate mutase: gpmA (BQ09820).

## Modules complete in this genome
Glycine cleavage system (M00621)
